dolichol and dolichyl phosphate biosynthesis in an organism or community that the file does not name
Subsystem of Mergem of CHO translated to metanetx (mergem v1.1.0) (natJimenez/eukaryo_methods), a genome-scale metabolic model of an organism or community that the file does not name. It holds 4 reactions and 5 genes.

- (2E,6E)-farnesyl diphosphate + 13 3-methylbut-3-en-1-yl diphosphate → di-trans, poly-cis-polyprenyl diphosphate (C80) + 13 diphosphate in the cytosol. dehydrodolichyl diphosphate synthase, encoded by gp_EGW__ONE____ZERO____ONE____EIGHT____FIVE______FOUR____SIX______ONE__ or gp_EGW__ONE____ZERO____THREE____SIX____ZERO______FOUR____SIX______ONE__ or gp_EGW__ZERO____TWO____SIX____ONE____ZERO______FOUR____SIX______ONE__.
- di-trans, poly-cis-polyprenyl diphosphate (C80) + H2O → a di-trans, poly-cis-polyprenol + diphosphate in the cytosol. RXN-9970, no gene assigned.
- a di-trans, poly-cis-polyprenol + NADPH + H+ → a dolichol + NADP+ in the cytosol. polyprenol reductase, encoded by gp_EGV__NINE____ONE____NINE____NINE____SIX______FOUR____SIX______ONE__.
- a dolichol + CTP → a dolichyl phosphate + H+ + CDP in the cytosol. dolichol kinase, encoded by gp_EGW__ONE____FOUR____ONE____SIX____ONE______FOUR____SIX______ONE__.

Genes: gp_EGW__ONE____ZERO____ONE____EIGHT____FIVE______FOUR____SIX______ONE__, gp_EGW__ONE____ZERO____THREE____SIX____ZERO______FOUR____SIX______ONE__, gp_EGW__ZERO____TWO____SIX____ONE____ZERO______FOUR____SIX______ONE__, gp_EGV__NINE____ONE____NINE____NINE____SIX______FOUR____SIX______ONE__, gp_EGW__ONE____FOUR____ONE____SIX____ONE______FOUR____SIX______ONE__